Path2Models BMID000000140315: Sulfur metabolism
Organism: Buchnera aphidicola subsp. Acyrthosiphon pisum (strain JF98)
11 reactions and 14 genes.
The model assigns no subsystems; reactions are grouped by the KEGG pathway of their KEGG reaction, so a group may be only a fragment of its pathway. Arrows are two-way because the pipeline did not curate directions.

1. O3-acetyl-L-serine:hydrogen-sulfide 2-amino-2-carboxyethyltransferase (MNXR30965_i), EC 2.5.1.47, 2.5.1.49, 2.5.1.65, 4.2.99.8
   acetate + L-cysteine zwitterion <-> O-acetyl-L-serine zwitterion + hydrogen sulfide  (intracellular)
   Genes: CWU_00390 or MetaCyc_BU066_MONOMER

2. acetyl-CoA:L-serine O-acetyltransferase (MNXR4808_i), EC 2.3.1.30
   CoA + O-acetyl-L-serine zwitterion <-> acetyl-CoA(4-) + L-serine  (intracellular)
   Genes: CWU_00300 or MetaCyc_BU054_MONOMER

3. hydrogen-sulfide:NADP+ oxidoreductase (MNXR32737_i), EC 1.8.1.2, 1.8.2.2
   3 H2O + 3 NADP(+) + hydrogen sulfide <-> 3 H(+) + 3 NADPH + HSO(3)(-)  (intracellular)
   Genes: CWU_02770 or MetaCyc_BU427_MONOMER or MetaCyc_BU428_MONOMER

4. adenosine 3',5'-bisphosphate,sulfite:oxidized-thioredoxin oxidoreductase (3'-phosphoadenosine-5'-phosphosulfate -forming) (MNXR4102_i), EC 1.8.4.8
   H(+) + thioredoxin disulfide + adenosine 3',5'-bisphosphate + HSO(3)(-) <-> thioredoxin + 3'-phosphoadenosine-5'-phosphosulfate  (intracellular)
   Genes: CWU_02760 or MetaCyc_BU426_MONOMER

5. ATP:adenylylsulfate 3'-phosphotransferase (MNXR513_i), EC 2.7.1.25
   H(+) + 3'-phosphoadenosine-5'-phosphosulfate + ADP <-> adenosine 5'-phosphosulfate + ATP  (intracellular)
   Genes: CWU_02730 or MetaCyc_BU422_MONOMER

6. ATP:sulfate adenylyltransferase (MNXR4764_i), EC 2.7.7.4
   H(+) + ATP + sulfate <-> diphosphate(3-) + adenosine 5'-phosphosulfate  (intracellular)
   Genes: CWU_02745 or MetaCyc_BU423_MONOMER or MetaCyc_BU424_MONOMER

7. 3'-Phospho-5'-adenylyl sulfate 3'-phosphohydrolase (MNXR966_i), EC 3.1.3.7
   H2O + 3'-phosphoadenosine-5'-phosphosulfate <-> adenosine 5'-phosphosulfate + phosphate  (intracellular)
   Genes: CWU_02730

8. ADP:sulfate adenylyltransferase (MNXR4859_i), EC 2.7.7.5
   H(+) + sulfate + ADP <-> adenosine 5'-phosphosulfate + phosphate  (intracellular)
   Genes: CWU_02745

9. Adenylylsulfate sulfohydrolase (MNXR5457_i), EC 3.6.2.1
   H2O + adenosine 5'-phosphosulfate <-> 2 H(+) + AMP + sulfate  (intracellular)
   Genes: CWU_02745

10. Hydrogen-sulfide:ferredoxin oxidoreductase (MNXR56739_i), EC 1.8.7.1
   8 H(+) + 3 reduced ferredoxin + HSO(3)(-) <-> 3 oxidized ferredoxin + 3 H2O + hydrogen sulfide  (intracellular)
   Genes: CWU_02770

11. hydrogen-sulfide:acceptor oxidoreductase (MNXR56720_i), EC 1.8.99.1
   3 H2O + hydrogen sulfide + an oxidized electron acceptor <-> 6 H(+) + AH2 + HSO(3)(-)  (intracellular)
   Genes: CWU_02770